Arginine biosynthesis - Acidovorax carolinensis NA3
KEGG pathway acin00220
Organism: Acidovorax carolinensis NA3 (Prokaryotes > Bacteria > Betaproteobacteria > Acidovorax)
Genes are placed on KEGG's reference pathway by orthology. The organism may not use every step.
Class: Metabolism > Amino acid metabolism

Ornithine biosynthesis, glutamate => ornithine (module M00028, complete in this genome):
1. L-Glutamate => N-Acetyl-L-glutamate. Acetyl-CoA + L-Glutamate <=> CoA + N-Acetyl-L-glutamate (R00259, EC 2.3.1.1). Catalysed by amino-acid N-acetyltransferase: CBP34_09490; glutamate N-acetyltransferase / amino-acid N-acetyltransferase: CBP34_15875; amino-acid N-acetyltransferase: CBP34_10560.
2. N-Acetyl-L-glutamate => N-Acetyl-L-glutamate 5-phosphate. ATP + N-Acetyl-L-glutamate <=> ADP + N-Acetyl-L-glutamate 5-phosphate (R02649, EC 2.7.2.8). Catalysed by acetylglutamate kinase: CBP34_02660.
3. N-Acetyl-L-glutamate 5-phosphate => N-Acetyl-L-glutamate 5-semialdehyde. N-Acetyl-L-glutamate 5-semialdehyde + Orthophosphate + NADP+ <=> N-Acetyl-L-glutamate 5-phosphate + NADPH + H+ (R03443, EC 1.2.1.38). Catalysed by N-acetyl-gamma-glutamyl-phosphate reductase: CBP34_18555.
4. N-Acetyl-L-glutamate 5-semialdehyde => N-Acetylornithine. N-Acetylornithine + 2-Oxoglutarate <=> N-Acetyl-L-glutamate 5-semialdehyde + L-Glutamate (R02283, EC 2.6.1.11). Catalysed by acetylornithine/N-succinyldiaminopimelate aminotransferase: CBP34_04780.
5. N-Acetylornithine => L-Ornithine. N-Acetylornithine + H2O <=> Acetate + L-Ornithine (R00669, EC 3.5.1.16). Catalysed by acetylornithine deacetylase: CBP34_01885. Alternatively: N-Acetylornithine + L-Glutamate <=> L-Ornithine + N-Acetyl-L-glutamate (R02282, EC 2.3.1.35). Catalysed by glutamate N-acetyltransferase / amino-acid N-acetyltransferase: CBP34_15875.

Arginine biosynthesis, glutamate => acetylcitrulline => arginine (module M00845, partly present):
1. L-Glutamate => N-Acetyl-L-glutamate. Reaction R00259 (CBP34_09490, CBP34_15875, CBP34_10560), as in step 1 of module M00028.
2. N-Acetyl-L-glutamate => N-Acetyl-L-glutamate 5-phosphate. Reaction R02649 (CBP34_02660), as in step 2 of module M00028.
3. N-Acetyl-L-glutamate 5-phosphate => N-Acetyl-L-glutamate 5-semialdehyde. Reaction R03443 (CBP34_18555), as in step 3 of module M00028.
4. N-Acetyl-L-glutamate 5-semialdehyde => N-Acetylornithine. Reaction R02283 (CBP34_04780), as in step 4 of module M00028.
5. N-Acetylornithine + Carbamoyl phosphate => N-Acetyl-L-citrulline. Reaction R07245. No gene is listed for this step.
6. N-Acetyl-L-citrulline => L-Citrulline. N-Acetyl-L-citrulline + H2O <=> Acetate + L-Citrulline (R09107, EC 3.5.1.16). Catalysed by acetylornithine deacetylase: CBP34_01885.
7. L-Citrulline + L-Aspartate => N-(L-Arginino)succinate. ATP + L-Citrulline + L-Aspartate <=> AMP + Diphosphate + N-(L-Arginino)succinate (R01954, EC 6.3.4.5). Catalysed by argininosuccinate synthase: CBP34_11930.
8. N-(L-Arginino)succinate => L-Arginine + Fumarate. Reaction R01086. No gene is listed for this step.

Ornithine-ammonia cycle (module M00978, partly present):
1. Ammonia => L-Glutamine. ATP + L-Glutamate + Ammonia <=> ADP + Orthophosphate + L-Glutamine (R00253, EC 6.3.1.2). Catalysed by glutamine synthetase: CBP34_13220.
2. L-Glutamine => Carbamoyl phosphate. 2 ATP + L-Glutamine + HCO3- + H2O <=> 2 ADP + Orthophosphate + L-Glutamate + Carbamoyl phosphate (R00575, EC 6.3.5.5). Catalysed by carbamoyl-phosphate synthase large subunit: carB (CBP34_12825); carbamoyl-phosphate synthase small subunit: CBP34_12830.
3. Carbamoyl phosphate => L-Citrulline. Carbamoyl phosphate + L-Ornithine <=> Orthophosphate + L-Citrulline (R01398, EC 2.1.3.3). Catalysed by ornithine carbamoyltransferase: CBP34_04775.
4. L-Citrulline => N-(L-Arginino)succinate. Reaction R01954 (CBP34_11930), as in step 7 of module M00845.
5. N-(L-Arginino)succinate => L-Arginine. Reaction R01086. No gene is listed for this step.
6. L-Arginine => CO2 + Ammonia. Reaction R13308. No gene is listed for this step.

Further reactions:
  L-Arginine => L-Ornithine + Urea. L-Arginine + H2O <=> L-Ornithine + Urea (R00551, EC 3.5.3.1). Catalysed by arginase: CBP34_18220.
  L-Glutamate <=> Ammonia. L-Glutamate + NAD+ + H2O <=> 2-Oxoglutarate + Ammonia + NADH + H+ (R00243, EC 1.4.1.3). Catalysed by glutamate dehydrogenase (NAD(P)+): CBP34_00740.
  L-Glutamate <=> Ammonia. L-Glutamate + NADP+ + H2O <=> 2-Oxoglutarate + Ammonia + NADPH + H+ (R00248, EC 1.4.1.3, 1.4.1.4). Catalysed by glutamate dehydrogenase (NAD(P)+): CBP34_00740; glutamate dehydrogenase (NADP+): CBP34_13765.
  L-Glutamine => Ammonia. L-Glutamine + H2O <=> L-Glutamate + Ammonia (R00256, EC 6.3.5.5). Catalysed by carbamoyl-phosphate synthase large subunit: carB; carbamoyl-phosphate synthase small subunit: CBP34_12830.
  Urea => Ammonia + HCO3-. Urea + 2 H2O <=> HCO3- + 2 Ammonia (R13420, EC 3.5.1.5). Catalysed by urease subunit alpha: CBP34_04345; urease subunit beta: CBP34_04350; urease subunit gamma: CBP34_04360.
  2-Oxoglutarate => L-Glutamate. L-Alanine + 2-Oxoglutarate <=> Pyruvate + L-Glutamate (R00258, EC 2.6.1.2). Catalysed by alanine-synthesizing transaminase: CBP34_14120.

Modules complete in this genome:
  Ornithine biosynthesis, glutamate => ornithine (M00028)
